One subsystem of 585528.19 (emmamglass/bacterialvaginosis_interactions), a genome-scale metabolic model of Gardnerella vaginalis ATCC 14018 = JCM 11026: 5 reactions and 5 genes.
The model file names no subsystems; reactions are grouped by the subsystem or pathway that their identifiers have in BiGG, VMH, KEGG or MetaCyc, so a group may be only a fragment of its pathway.
The model names genes by KEGG entries, such as nop:Nos7524_1812. These are probably homologs, not this organism's own genes.

1. 3-(4-Hydroxyphenyl)pyruvate keto-enol-isomerase, EC 5.3.2.1
   p-hydroxyphenylpyruvate -> 4-Hydroxy-enol-phenylpyruvate  (cytosol)
   Genes: nop:Nos7524_1812

2. 3,4-Dihydroxyphenylglycolaldehyde Reductase, EC 1.1.1.1
   3,4-Dihydroxymandelaldehyde + NADH + H+ <-> 3,4-Dihydroxyphenylethyleneglycol + NAD  (cytosol)
   Genes: gvg:HMPREF0421_21285 or gvg:HMPREF0421_20841

3. 3,4-Dihydroxy-L-Phenylalanine:Oxygen 4,5-Oxidoreductase (Recyclizing), EC 1.13.11.-, 1.13.11.29
   O2 + L-Dopa -> 4-(L-Alanin-3-yl)-2-hydroxy-cis,cis-muconate 6-semialdehyde + H+  (cytosol)
   Genes: mtv:RVBD_0781

4. 5-Oxopent-3-ene-1,2,5-tricarboxylate carboxy-lyase, EC 4.1.1.68
   5-Carboxy-2-oxohept-3-enedioate + H+ -> 2-Hydroxyhepta-2,4-dienedioate + CO2  (cytosol)
   Genes: aad:TC41_0457

5. rxn02885, EC 5.3.2.M1, 5.3.3.-
   2-Oxohept-3-enedioate <-> 2-Hydroxyhepta-2,4-dienedioate  (cytosol)
   Genes: aad:TC41_0457

Subsystem: Tyrosine metabolism